One subsystem of ModelinRefCondition_indole_c (bgoli/cbmpy-dev), a genome-scale metabolic model of an organism or community that the file does not name: 44 reactions.
The model file names no subsystems; reactions are grouped by the subsystem or pathway that their identifiers have in BiGG, VMH, KEGG or MetaCyc, so a group may be only a fragment of its pathway.

1. calcium (Ca+2) transport via diffusion (extracellular to periplasm), EC 3.6.3.8
   Calcium [extracellular space] ⇌ Calcium [periplasm]

2. L-glutamate transport via diffusion (extracellular to periplasm)
   L-Glutamate [extracellular space] ⇌ L-Glutamate [periplasm]

3. Glycine transport via diffusion (extracellular to periplasm)
   Glycine [extracellular space] ⇌ Glycine [periplasm]

4. L-glutamine transport via diffusion (extracellular to periplasm)
   L-Glutamine [extracellular space] ⇌ L-Glutamine [periplasm]

5. iron (II) transport via diffusion (extracellular to periplasm)
   Fe2+ [extracellular space] ⇌ Fe2+ [periplasm]

6. molybdate transport via diffusion (extracellular to periplasm)
   Molybdate [extracellular space] ⇌ Molybdate [periplasm]

7. H2O transport via diffusion (extracellular to periplasm)
   H2O [extracellular space] ⇌ H2O [periplasm]

8. proton transport via diffusion (extracellular to periplasm)
   H+ [extracellular space] ⇌ H+ [periplasm]

9. Malate transport via diffusion (extracellular to periplasm)
   L-Malate [extracellular space] ⇌ L-Malate [periplasm]

10. pyruvate transport via diffusion (extracellular to periplasm)
   Pyruvate [extracellular space] ⇌ Pyruvate [periplasm]

11. alpha-ketoglutarate transport via diffusion (extracellular to periplasm)
   2-Oxoglutarate [extracellular space] ⇌ 2-Oxoglutarate [periplasm]

12. hydrogen transport
   H2 [extracellular space] ⇌ H2 [periplasm]

13. sucrose transport transport via diffusion (extracellular to periplasm)
   Sucrose [extracellular space] ⇌ Sucrose [periplasm]

14. glucose transport via diffusion (extracellular to periplasm)
   D-Glucose [extracellular space] ⇌ D-Glucose [periplasm]

15. L-leucine transport via diffusion (extracellular to periplasm)
   L-Leucine [extracellular space] ⇌ L-Leucine [periplasm]

16. copper (Cu+2) transport via diffusion (extracellular to periplasm)
   Cu2+ [extracellular space] ⇌ Cu2+ [periplasm]

17. L-alanine transport via diffusion (extracellular to periplasm)
   L-Alanine [extracellular space] ⇌ L-Alanine [periplasm]

18. ammonia transport via diffusion (extracellular to periplasm)
   Ammonium [extracellular space] ⇌ Ammonium [periplasm]

19. L-arginine transport via diffusion (extracellular to periplasm)
   L-Arginine [extracellular space] ⇌ L-Arginine [periplasm]

20. sulfate transport via diffusion (extracellular to periplasm)
   Sulfate [extracellular space] ⇌ Sulfate [periplasm]

21. spermidine transport via diffusion (extracellular to periplasm)
   Spermidine [extracellular space] ⇌ Spermidine [periplasm]

22. L-proline transport via diffusion (extracellular to periplasm)
   L-Proline [extracellular space] ⇌ L-Proline [periplasm]

23. putrescine transport via diffusion (extracellular to periplasm)
   Putrescine [extracellular space] ⇌ Putrescine [periplasm]

24. Ethanol transport via diffusion (extracellular to periplasm)
   Ethanol [extracellular space] ⇌ Ethanol [periplasm]

25. L-histidine transport via diffusion (extracellular to periplasm)
   L-Histidine [extracellular space] ⇌ L-Histidine [periplasm]

26. oxygen transport via diffusion (extracellular to periplasm)
   O2 [extracellular space] ⇌ O2 [periplasm]

27. iron (III) transport via diffusion (extracellular to periplasm)
   Fe3+ [extracellular space] ⇌ Fe3+ [periplasm]

28. acetate transport via diffusion (extracellular to periplasm)
   Acetate [extracellular space] ⇌ Acetate [periplasm]

29. Manganese (Mn+2) transport via diffusion (extracellular to periplasm)
   Mn2+ [extracellular space] ⇌ Mn2+ [periplasm]

30. sodium transport via diffusion (extracellular to periplasm)
   Sodium [extracellular space] ⇌ Sodium [periplasm]

31. L-lysine transport via diffusion (extracellular to periplasm)
   L-Lysine [extracellular space] ⇌ L-Lysine [periplasm]

32. Urea transport via diffusion (extracellular to periplasm)
   Urea [extracellular space] ⇌ Urea [periplasm]

33. nitrate transport via diffusion (extracellular to periplasm)
   Nitrate [extracellular space] ⇌ Nitrate [periplasm]

34. fumarate transport via diffusion (extracellular to periplasm)
   Fumarate [extracellular space] ⇌ Fumarate [periplasm]

35. D-fructose transport via diffusion (extracellular to periplasm)
   D-Fructose [extracellular space] ⇌ D-Fructose [periplasm]

36. cobalt (Co+2) transport via diffusion (extracellular to periplasm)
   Co2+ [extracellular space] ⇌ Co2+ [periplasm]

37. succinate transport via diffusion (extracellular to periplasm)
   Succinate [extracellular space] ⇌ Succinate [periplasm]

38. Cyanate transport via diffusion (extracellular to periplasm)
   Cyanate [extracellular space] ⇌ Cyanate [periplasm]

39. phosphate transport via diffusion (extracellular to periplasm)
   Phosphate [extracellular space] ⇌ Phosphate [periplasm]

40. citrate transport via diffusion (extracellular to periplasm)
   Citrate [extracellular space] ⇌ Citrate [periplasm]

41. L-serine transport via diffusion (extracellular to periplasm)
   L-Serine [extracellular space] ⇌ L-Serine [periplasm]

42. CO2 transport via diffusion (extracellular to periplasm)
   CO2 [extracellular space] ⇌ CO2 [periplasm]

43. zinc (Zn+2) transport via diffusion (extracellular to periplasm)
   Zinc [extracellular space] ⇌ Zinc [periplasm]

44. magnesium (Mg+2) transport via diffusion (extracellular to periplasm)
   magnesium [extracellular space] ⇌ magnesium [periplasm]

Subsystem: Transport, Outer Membrane Porin